Fatty acid elongation in Corynebacterium ureicelerivorans
Subsystem of 401472.3 (emmamglass/ProbioticsAndWomensHealth), a genome-scale metabolic model of Corynebacterium ureicelerivorans. It holds 14 reactions and 4 genes.
The model file names no subsystems; reactions are grouped by the subsystem or pathway that their identifiers have in BiGG, VMH, KEGG or MetaCyc, so a group may be only a fragment of its pathway.
Identifiers like cuv:CUREI_03295 are KEGG genes, often of other species, which seem to stand in for this genome's matching genes.

1. Acetyl-Coa C-Acyltransferase, Putative / 3-Ketoacyl-Coa Thiolase, Putative, EC 2.3.1.16, 2.3.1.9
   Acetyl-CoA + Butyryl-CoA ⇌ 3-Oxohexanoyl-CoA + CoA  (cytosol)
   Genes: cuv:CUREI_03295

2. 3-Hydroxyacyl-Coa Dehydrogenase (C6:0), EC 1.1.1.211, 1.1.1.35
   NADH + H+ + 3-Oxohexanoyl-CoA ⇌ NAD + (S)-Hydroxyhexanoyl-CoA  (cytosol)
   Genes: cbw:RR42_s3042

3. Enoyl-Coa Hydratase (C6:0), EC 4.2.1.-, 4.2.1.17, 4.2.1.74
   (S)-Hydroxyhexanoyl-CoA ⇌ (2E)-Hexenoyl-CoA + H2O  (cytosol)
   Genes: cuv:CUREI_03920 or dex:HWD60_13890

4. (3S)-3-Hydroxyacyl-CoA hydro-lyase, EC 4.2.1.-, 4.2.1.134, 4.2.1.17
   (S)-3-Hydroxyacyl-CoA ⇌ trans-2-Enoyl-CoA + H2O  (cytosol)
   Genes: dex:HWD60_13890

5. 3-Hydroxyacyl-Coa Dehydrogenase (C16:0), EC 1.1.1.211, 1.1.1.35
   3-Oxopalmitoyl-CoA + NADH + H+ ⇌ NAD + (S)-3-Hydroxyhexadecanoyl-CoA  (cytosol)
   Genes: cbw:RR42_s3042

6. Enoyl-Coa Hydratase (C16:0), EC 4.2.1.17, 4.2.1.74
   (S)-3-Hydroxyhexadecanoyl-CoA ⇌ (2E)-Hexadecenoyl-CoA + H2O  (cytosol)
   Genes: cuv:CUREI_03920 or dex:HWD60_13890

7. 3-Hydroxyacyl-Coa Dehydrogenase (C8:0), EC 1.1.1.211, 1.1.1.35
   3-Oxooctanoyl-CoA + NADH + H+ ⇌ NAD + (S)-Hydroxyoctanoyl-CoA  (cytosol)
   Genes: cbw:RR42_s3042

8. Enoyl-Coa Hydratase (C8:0), EC 4.2.1.17, 4.2.1.74
   (S)-Hydroxyoctanoyl-CoA ⇌ (2E)-Octenoyl-CoA + H2O  (cytosol)
   Genes: cuv:CUREI_03920 or dex:HWD60_13890

9. 3-Hydroxyacyl-Coa Dehydrogenase (C10:0), EC 1.1.1.211, 1.1.1.35
   3-Oxodecanoyl-CoA + NADH + H+ ⇌ NAD + (S)-Hydroxydecanoyl-CoA  (cytosol)
   Genes: cbw:RR42_s3042

10. Enoyl-Coa Hydratase (C10:0), EC 4.2.1.17, 4.2.1.74
   (S)-Hydroxydecanoyl-CoA ⇌ (2E)-Decenoyl-CoA + H2O  (cytosol)
   Genes: cuv:CUREI_03920 or dex:HWD60_13890

11. 3-Hydroxyacyl-Coa Dehydrogenase (C12:0), EC 1.1.1.211, 1.1.1.35
   3-Oxododecanoyl-CoA + NADH + H+ ⇌ NAD + (S)-3-Hydroxydodecanoyl-CoA  (cytosol)
   Genes: cbw:RR42_s3042

12. Enoyl-Coa Hydratase (C12:0), EC 4.2.1.17, 4.2.1.74
   (S)-3-Hydroxydodecanoyl-CoA ⇌ (2E)-Dodecenoyl-CoA + H2O  (cytosol)
   Genes: cuv:CUREI_03920 or dex:HWD60_13890

13. 3-Hydroxyacyl-Coa Dehydrogenase (C14:0), EC 1.1.1.211, 1.1.1.35
   3-Oxotetradecanoyl-CoA + NADH + H+ ⇌ NAD + (S)-3-Hydroxytetradecanoyl-CoA  (cytosol)
   Genes: cbw:RR42_s3042

14. Enoyl-Coa Hydratase (C14:0), EC 4.2.1.17, 4.2.1.74
   (S)-3-Hydroxytetradecanoyl-CoA ⇌ (2E)-Tetradecenoyl-CoA + H2O  (cytosol)
   Genes: cuv:CUREI_03920 or dex:HWD60_13890

Genes: cuv:CUREI_03920, dex:HWD60_13890, cuv:CUREI_03295, cbw:RR42_s3042